Chloroalkane and chloroalkene degradation - Pseudoalteromonas sp. R3
KEGG pathway psrr00625
Organism: Pseudoalteromonas sp. R3 (Prokaryotes > Bacteria > other Gammaproteobacteria > Pseudoalteromonas)
The steps and any description are KEGG's general ones. This genome's genes are matched to them by orthology.
Class: Metabolism > Xenobiotics biodegradation and metabolism

[Reactions]
- trans-3-Chloro-2-propene-1-ol => trans-3-Chloroallyl aldehyde. trans-3-Chloro-2-propene-1-ol + NAD+ <=> trans-3-Chloroallyl aldehyde + NADH + H+ (R05233, EC 1.1.1.1). Catalysed by alcohol dehydrogenase: ELR70_18195; S-(hydroxymethyl)glutathione dehydrogenase / alcohol dehydrogenase: ELR70_12810; alcohol dehydrogenase, propanol-preferring: adhP (ELR70_00865).
- cis-3-Chloro-2-propene-1-ol => cis-3-Chloroallyl aldehyde. cis-3-Chloro-2-propene-1-ol + NAD+ <=> cis-3-Chloroallyl aldehyde + NADH + H+ (R05234, EC 1.1.1.1). Catalysed by alcohol dehydrogenase: ELR70_18195; S-(hydroxymethyl)glutathione dehydrogenase / alcohol dehydrogenase: ELR70_12810; alcohol dehydrogenase, propanol-preferring: adhP.
